Histidine metabolism - atc
KEGG pathway atc00340
Organism: atc
Derived from the reference map by orthology, which does not show that the pathway is active here.
Only part of this genome's gene assignments is listed here.
Class: Metabolism > Amino acid metabolism

## Reactions
* Imidazole-4-acetaldehyde => Imidazole-4-acetate. Imidazole-4-acetaldehyde + NAD+ + H2O <=> Imidazole-4-acetate + NADH + H+ (R04065, EC 1.2.1.3). Catalysed by aldehyde dehydrogenase (NAD+): AGR_L_1241, AGR_L_1402, AGR_L_1806, AGR_L_2842, AGR_L_75, AGR_pAT_320.
